# 2-Oxocarboxylic acid metabolism - Aeribacillus pallidus
KEGG pathway apak01210
Organism: Aeribacillus pallidus (Prokaryotes > Bacteria > Bacilli > Aeribacillus)
The steps and any description are KEGG's general ones. This genome's genes are matched to them by orthology.
Only part of this genome's gene assignments is listed here.
Class: Pathway map

2-Oxocarboxylic acids, also called 2-oxo acids and alpha-keto acids, are the most elementary set of metabolites that includes pyruvate (2-oxopropanoate), 2-oxobutanoate, oxaloacetate (2-oxosuccinate) and 2-oxoglutarate. This diagram illustrates the architecture of chain extension and modification reaction modules for 2-oxocarboxylic acids. The chain extension module RM001 is a tricarboxylic pathway where acetyl-CoA derived carbon is used to extend the chain length by one. The chain modification modules RM002 (including RM032) and RM033, together with a reductive amination step (RC00006 or RC00036), generate basic and branched-chain amino acids, respectively. The modification module RM030 is used in the biosynthesis of glucosinolates, a class of plant secondary metabolites, for conversion to oxime followed by addition of thio-glucose moiety. Furthermore, the chain extension from 2-oxoadipate to 2-oxosuberate is followed by coenzyme B biosynthesis in methonogenic archaea.

## Valine/isoleucine biosynthesis, pyruvate => valine / 2-oxobutanoate => isoleucine (module M00019, complete in this genome)
1) Pyruvate => (S)-2-Acetolactate. (S)-2-Acetolactate + CO2 <=> 2 Pyruvate (R00226, EC 2.2.1.6). Catalysed by acetolactate synthase I/II/III large subunit: AP3564_02275, AP3564_19080; acetolactate synthase I/III small subunit: AP3564_19075.
2) (S)-2-Acetolactate <=> 3-Hydroxy-3-methyl-2-oxobutanoic acid (R05071, EC 1.1.1.86). Catalysed by ketol-acid reductoisomerase: AP3564_19070.
3) 3-Hydroxy-3-methyl-2-oxobutanoic acid => (R)-2,3-Dihydroxy-3-methylbutanoate. (R)-2,3-Dihydroxy-3-methylbutanoate + NADP+ <=> 3-Hydroxy-3-methyl-2-oxobutanoic acid + NADPH + H+ (R04440, EC 1.1.1.86). Catalysed by ketol-acid reductoisomerase: AP3564_19070.
  Alternative to steps 2-3: (S)-2-Acetolactate => (R)-2,3-Dihydroxy-3-methylbutanoate. (R)-2,3-Dihydroxy-3-methylbutanoate + NADP+ <=> (S)-2-Acetolactate + NADPH + H+ (R04439, EC 1.1.1.86). Catalysed by ketol-acid reductoisomerase: AP3564_19070.
4) (R)-2,3-Dihydroxy-3-methylbutanoate => 3-Methyl-2-oxobutanoic acid. (R)-2,3-Dihydroxy-3-methylbutanoate <=> 3-Methyl-2-oxobutanoic acid + H2O (R04441, EC 4.2.1.9). Catalysed by dihydroxy-acid dehydratase: AP3564_13210.
5) 3-Methyl-2-oxobutanoic acid <=> L-Valine. L-Valine + 2-Oxoglutarate <=> 3-Methyl-2-oxobutanoic acid + L-Glutamate (R01214, EC 2.6.1.42). Catalysed by branched-chain amino acid aminotransferase: AP3564_06740.
6) New starting compound: 2-Oxobutanoate => (S)-2-Aceto-2-hydroxybutanoate. Pyruvate + 2-Oxobutanoate <=> (S)-2-Aceto-2-hydroxybutanoate + CO2 (R08648, EC 2.2.1.6). Catalysed by acetolactate synthase I/II/III large subunit: AP3564_02275, AP3564_19080; acetolactate synthase I/III small subunit: AP3564_19075.
7) (S)-2-Aceto-2-hydroxybutanoate <=> (R)-3-Hydroxy-3-methyl-2-oxopentanoate (R05069, EC 1.1.1.86). Catalysed by ketol-acid reductoisomerase: AP3564_19070.
8) (R)-3-Hydroxy-3-methyl-2-oxopentanoate => (R)-2,3-Dihydroxy-3-methylpentanoate. (R)-2,3-Dihydroxy-3-methylpentanoate + NADP+ <=> (R)-3-Hydroxy-3-methyl-2-oxopentanoate + NADPH + H+ (R05068, EC 1.1.1.86). Catalysed by ketol-acid reductoisomerase: AP3564_19070.
9) (R)-2,3-Dihydroxy-3-methylpentanoate => (S)-3-Methyl-2-oxopentanoic acid. (R)-2,3-Dihydroxy-3-methylpentanoate <=> (S)-3-Methyl-2-oxopentanoic acid + H2O (R05070, EC 4.2.1.9). Catalysed by dihydroxy-acid dehydratase: AP3564_13210.
10) (S)-3-Methyl-2-oxopentanoic acid <=> L-Isoleucine. L-Isoleucine + 2-Oxoglutarate <=> (S)-3-Methyl-2-oxopentanoic acid + L-Glutamate (R02199, EC 2.6.1.42). Catalysed by branched-chain amino acid aminotransferase: AP3564_06740.

## Citrate cycle, first carbon oxidation, oxaloacetate => 2-oxoglutarate (module M00010, complete in this genome)
1) Oxaloacetate + Acetyl-CoA => Citrate. Citrate + CoA <=> Acetyl-CoA + H2O + Oxaloacetate (R00351, EC 2.3.3.1). Catalysed by citrate synthase: AP3564_13430, AP3564_19370.
2) Citrate => Isocitrate. Citrate <=> cis-Aconitate + H2O (R01325, EC 4.2.1.3). Catalysed by aconitate hydratase: AP3564_14765. Then: Isocitrate <=> cis-Aconitate + H2O (R01900, EC 4.2.1.3). Catalysed by aconitate hydratase: AP3564_14765. Alternatively: Citrate <=> Isocitrate (R01324, EC 4.2.1.3). Catalysed by aconitate hydratase: AP3564_14765.
3) Isocitrate => 2-Oxoglutarate. Isocitrate + NADP+ <=> Oxalosuccinate + NADPH + H+ (R01899, EC 1.1.1.42). Catalysed by isocitrate dehydrogenase: AP3564_19365. Then: Oxalosuccinate <=> 2-Oxoglutarate + CO2 (R00268, EC 1.1.1.42). Catalysed by isocitrate dehydrogenase: AP3564_19365. Alternatively: Isocitrate + NADP+ <=> 2-Oxoglutarate + CO2 + NADPH + H+ (R00267, EC 1.1.1.42). Catalysed by isocitrate dehydrogenase: AP3564_19365.

## Ornithine biosynthesis, glutamate => ornithine (module M00028, complete in this genome)
1) L-Glutamate => N-Acetyl-L-glutamate. Acetyl-CoA + L-Glutamate <=> CoA + N-Acetyl-L-glutamate (R00259, EC 2.3.1.1). Catalysed by amino-acid N-acetyltransferase: AP3564_01345; glutamate N-acetyltransferase / amino-acid N-acetyltransferase: AP3564_10035.
2) N-Acetyl-L-glutamate => N-Acetyl-L-glutamate 5-phosphate. ATP + N-Acetyl-L-glutamate <=> ADP + N-Acetyl-L-glutamate 5-phosphate (R02649, EC 2.7.2.8). Catalysed by acetylglutamate kinase: AP3564_10040.
3) N-Acetyl-L-glutamate 5-phosphate => N-Acetyl-L-glutamate 5-semialdehyde. N-Acetyl-L-glutamate 5-semialdehyde + Orthophosphate + NADP+ <=> N-Acetyl-L-glutamate 5-phosphate + NADPH + H+ (R03443, EC 1.2.1.38). Catalysed by N-acetyl-gamma-glutamyl-phosphate reductase: AP3564_10030.
4) N-Acetyl-L-glutamate 5-semialdehyde => N-Acetylornithine. N-Acetylornithine + 2-Oxoglutarate <=> N-Acetyl-L-glutamate 5-semialdehyde + L-Glutamate (R02283, EC 2.6.1.11). Catalysed by acetylornithine/N-succinyldiaminopimelate aminotransferase: AP3564_10045.
5) N-Acetylornithine => L-Ornithine. N-Acetylornithine + L-Glutamate <=> L-Ornithine + N-Acetyl-L-glutamate (R02282, EC 2.3.1.35). Catalysed by glutamate N-acetyltransferase / amino-acid N-acetyltransferase: AP3564_10035.

## Leucine biosynthesis, 2-oxoisovalerate => 2-oxoisocaproate (module M00432, complete in this genome)
1) 3-Methyl-2-oxobutanoic acid + Acetyl-CoA => alpha-Isopropylmalate. alpha-Isopropylmalate + CoA <=> Acetyl-CoA + 3-Methyl-2-oxobutanoic acid + H2O (R01213, EC 2.3.3.13). Catalysed by 2-isopropylmalate synthase: AP3564_19065.
2) alpha-Isopropylmalate => (2R,3S)-3-Isopropylmalate. alpha-Isopropylmalate <=> 2-Isopropylmaleate + H2O (R03968, EC 4.2.1.33). Catalysed by 3-isopropylmalate/(R)-2-methylmalate dehydratase large subunit: AP3564_19055; 3-isopropylmalate/(R)-2-methylmalate dehydratase small subunit: AP3564_19050. Then: (2R,3S)-3-Isopropylmalate <=> 2-Isopropylmaleate + H2O (R04001, EC 4.2.1.33). Catalysed by 3-isopropylmalate/(R)-2-methylmalate dehydratase large subunit: AP3564_19055; 3-isopropylmalate/(R)-2-methylmalate dehydratase small subunit: AP3564_19050.
3) (2R,3S)-3-Isopropylmalate => 4-Methyl-2-oxopentanoate. (2R,3S)-3-Isopropylmalate + NAD+ <=> (2S)-2-Isopropyl-3-oxosuccinate + NADH + H+ (R04426, EC 1.1.1.85). Catalysed by 3-isopropylmalate dehydrogenase: AP3564_19060. Then: 4-Methyl-2-oxopentanoate + CO2 <=> (2S)-2-Isopropyl-3-oxosuccinate (R01652). Non-enzymatic.

## Isoleucine biosynthesis, pyruvate => 2-oxobutanoate (module M00535, partly present)
1) Pyruvate => (R)-2-Methylmalate. Reaction R07399.
2) (R)-2-Methylmalate => 2-Methylmaleate. (R)-2-Methylmalate <=> 2-Methylmaleate + H2O (R03896, EC 4.2.1.35). Catalysed by 3-isopropylmalate/(R)-2-methylmalate dehydratase large subunit: AP3564_19055; 3-isopropylmalate/(R)-2-methylmalate dehydratase small subunit: AP3564_19050.
3) 2-Methylmaleate => D-erythro-3-Methylmalate. 2-Methylmaleate + H2O <=> D-erythro-3-Methylmalate (R03898, EC 4.2.1.35). Catalysed by 3-isopropylmalate/(R)-2-methylmalate dehydratase large subunit: AP3564_19055; 3-isopropylmalate/(R)-2-methylmalate dehydratase small subunit: AP3564_19050.
4) D-erythro-3-Methylmalate => 2-Oxobutanoate. 2-Oxobutanoate + CO2 + NADH + H+ <=> D-erythro-3-Methylmalate + NAD+ (R00994, EC 1.1.1.85). Catalysed by 3-isopropylmalate dehydrogenase: AP3564_19060.

## Further reactions
  L-Aspartate => 4-Phospho-L-aspartate. ATP + L-Aspartate <=> ADP + 4-Phospho-L-aspartate (R00480, EC 2.7.2.4). Catalysed by aspartate kinase: AP3564_11520, AP3564_15930.
  4-Phospho-L-aspartate => L-Aspartate 4-semialdehyde. L-Aspartate 4-semialdehyde + Orthophosphate + NADP+ <=> 4-Phospho-L-aspartate + NADPH + H+ (R02291, EC 1.2.1.11). Catalysed by aspartate-semialdehyde dehydrogenase: AP3564_15935.
  Links 2-Oxoglutarate + L-Phenylalanine and L-Glutamate + Phenylpyruvate. L-Phenylalanine + 2-Oxoglutarate <=> Phenylpyruvate + L-Glutamate (R00694, EC 2.6.1.1). Catalysed by aspartate aminotransferase: AP3564_16985.
  Links 2-Oxoglutarate + L-Tyrosine and L-Glutamate + 3-(4-Hydroxyphenyl)pyruvate. L-Tyrosine + 2-Oxoglutarate <=> 3-(4-Hydroxyphenyl)pyruvate + L-Glutamate (R00734, EC 2.6.1.1). Catalysed by aspartate aminotransferase: AP3564_16985.
  2-Oxoglutarate => Succinyl-CoA. 2 Reduced ferredoxin + Succinyl-CoA + CO2 + 2 H+ <=> 2 Oxidized ferredoxin + 2-Oxoglutarate + CoA (R01197, EC 1.2.7.11, 1.2.7.3). Catalysed by 2-oxoglutarate/2-oxoacid ferredoxin oxidoreductase subunit alpha: AP3564_15830; 2-oxoglutarate/2-oxoacid ferredoxin oxidoreductase subunit beta: AP3564_15825.
  2-Oxoglutarate => Succinyl-CoA. 2-Oxoglutarate + CoA + NAD+ <=> Succinyl-CoA + CO2 + NADH + H+ (R08549, EC 1.2.1.105). Catalysed by 2-oxoglutarate dehydrogenase E1 component: AP3564_13060; dihydrolipoyl dehydrogenase: AP3564_07500, AP3564_12595, AP3564_17790; 2-oxoglutarate dehydrogenase E2 component (dihydrolipoamide succinyltransferase): AP3564_13065.
  2-Oxoadipate => Glutaryl-CoA. 2-Oxoadipate + CoA + NAD+ <=> Glutaryl-CoA + CO2 + NADH + H+ (R01933, EC 1.2.1.-). Catalysed by dihydrolipoyl dehydrogenase: AP3564_07500, AP3564_12595, AP3564_17790; 2-oxoglutarate dehydrogenase E2 component (dihydrolipoamide succinyltransferase): AP3564_13065.
  Pyruvate => Acetyl-CoA. Pyruvate + CoA + NAD+ <=> Acetyl-CoA + CO2 + NADH + H+ (R00209, EC 1.2.1.104). Catalysed by pyruvate dehydrogenase E1 component subunit alpha: AP3564_12580; pyruvate dehydrogenase E1 component subunit beta: AP3564_12585; dihydrolipoyl dehydrogenase: AP3564_07500, AP3564_12595, AP3564_17790; pyruvate dehydrogenase E2 component (dihydrolipoyllysine-residue acetyltransferase): AP3564_02675, AP3564_04375, AP3564_07495, AP3564_12590.
  Pyruvate => Acetyl-CoA. 2 Reduced ferredoxin + Acetyl-CoA + CO2 + 2 H+ <=> 2 Oxidized ferredoxin + Pyruvate + CoA (R01196, EC 1.2.7.11). Catalysed by 2-oxoglutarate/2-oxoacid ferredoxin oxidoreductase subunit alpha: AP3564_15830; 2-oxoglutarate/2-oxoacid ferredoxin oxidoreductase subunit beta: AP3564_15825.
  3-Methyl-2-oxobutanoic acid => 2-Methylpropanoyl-CoA. 3-Methyl-2-oxobutanoic acid + CoA + NAD+ <=> 2-Methylpropanoyl-CoA + CO2 + NADH + H+ (R01210, EC 1.2.1.25). Catalysed by 2-oxoisovalerate dehydrogenase E1 component subunit alpha: AP3564_17785; 2-oxoisovalerate dehydrogenase E1 component subunit beta: AP3564_17780; dihydrolipoyl dehydrogenase: AP3564_07500, AP3564_12595, AP3564_17790; 2-oxoisovalerate dehydrogenase E2 component (dihydrolipoyl transacylase): AP3564_17775.
  2-Oxobutanoate <=> (S)-2-Aminobutanoate. (S)-2-Aminobutanoate + 2-Oxoglutarate <=> 2-Oxobutanoate + L-Glutamate (R10991, EC 2.6.1.42). Catalysed by branched-chain amino acid aminotransferase: AP3564_06740.
  (S)-3-Methyl-2-oxopentanoic acid => (S)-2-Methylbutanoyl-CoA. (S)-3-Methyl-2-oxopentanoic acid + CoA + NAD+ <=> (S)-2-Methylbutanoyl-CoA + CO2 + NADH + H+ (R03171, EC 1.2.1.25). Catalysed by 2-oxoisovalerate dehydrogenase E1 component subunit alpha: AP3564_17785; 2-oxoisovalerate dehydrogenase E1 component subunit beta: AP3564_17780; dihydrolipoyl dehydrogenase: AP3564_07500, AP3564_12595, AP3564_17790; 2-oxoisovalerate dehydrogenase E2 component (dihydrolipoyl transacylase): AP3564_17775.
  Oxaloacetate <=> L-Aspartate. L-Aspartate + 2-Oxoglutarate <=> Oxaloacetate + L-Glutamate (R00355, EC 2.6.1.1). Catalysed by aspartate aminotransferase: AP3564_16985.
  alpha-Isopropylmalate => (2R,3S)-3-Isopropylmalate. (2R,3S)-3-Isopropylmalate <=> alpha-Isopropylmalate (R10170, EC 4.2.1.33). Catalysed by 3-isopropylmalate/(R)-2-methylmalate dehydratase large subunit: AP3564_19055; 3-isopropylmalate/(R)-2-methylmalate dehydratase small subunit: AP3564_19050.
  (2R,3S)-3-Isopropylmalate => 4-Methyl-2-oxopentanoate. (2R,3S)-3-Isopropylmalate + NAD+ <=> 4-Methyl-2-oxopentanoate + CO2 + NADH + H+ (R10052, EC 1.1.1.85). Catalysed by 3-isopropylmalate dehydrogenase: AP3564_19060.
  4-Methyl-2-oxopentanoate <=> L-Leucine. L-Leucine + 2-Oxoglutarate <=> 4-Methyl-2-oxopentanoate + L-Glutamate (R01090, EC 2.6.1.42). Catalysed by branched-chain amino acid aminotransferase: AP3564_06740.
  4-Methyl-2-oxopentanoate => 3-Methylbutanoyl-CoA. 4-Methyl-2-oxopentanoate + CoA + NAD+ <=> 3-Methylbutanoyl-CoA + CO2 + NADH + H+ (R01651, EC 1.2.1.25). Catalysed by 2-oxoisovalerate dehydrogenase E1 component subunit alpha: AP3564_17785; 2-oxoisovalerate dehydrogenase E1 component subunit beta: AP3564_17780; dihydrolipoyl dehydrogenase: AP3564_07500, AP3564_12595, AP3564_17790; 2-oxoisovalerate dehydrogenase E2 component (dihydrolipoyl transacylase): AP3564_17775.
  2-(2'-Methylthio)ethylmalic acid <=> 3-(2'-Methylthio)ethylmalic acid (R08620, EC 4.2.1.170). Catalysed by 3-isopropylmalate/(R)-2-methylmalate dehydratase large subunit: AP3564_19055.
  Links 2-Oxo-5-methylthiopentanoic acid and Homomethionine. 2-Oxo-5-methylthiopentanoic acid + L-Amino acid <=> Homomethionine + 2-Oxo acid (R08622, EC 2.6.1.-). Catalysed by branched-chain amino acid aminotransferase: AP3564_06740.
  2-(3'-Methylthio)propylmalic acid <=> 3-(3'-Methylthio)propylmalic acid (R08624, EC 4.2.1.170). Catalysed by 3-isopropylmalate/(R)-2-methylmalate dehydratase large subunit: AP3564_19055.
  Links 2-Oxo-6-methylthiohexanoic acid and Dihomomethionine. 2-Oxo-6-methylthiohexanoic acid + L-Amino acid <=> Dihomomethionine + 2-Oxo acid (R08626, EC 2.6.1.-). Catalysed by branched-chain amino acid aminotransferase: AP3564_06740.
  2-(4'-Methylthio)butylmalic acid <=> 3-(4'-Methylthio)butylmalic acid (R08628, EC 4.2.1.170). Catalysed by 3-isopropylmalate/(R)-2-methylmalate dehydratase large subunit: AP3564_19055.
  2-(5'-Methylthio)pentylmalic acid <=> 3-(5'-Methylthio)pentylmalic acid (R08634, EC 4.2.1.170). Catalysed by 3-isopropylmalate/(R)-2-methylmalate dehydratase large subunit: AP3564_19055.
  2-(6'-Methylthio)hexylmalic acid <=> 3-(6'-Methylthio)hexylmalic acid (R08641, EC 4.2.1.170). Catalysed by 3-isopropylmalate/(R)-2-methylmalate dehydratase large subunit: AP3564_19055.
  2-(7'-Methylthio)heptylmalic acid <=> 3-(7'-Methylthio)heptylmalic acid (R08645, EC 4.2.1.170). Catalysed by 3-isopropylmalate/(R)-2-methylmalate dehydratase large subunit: AP3564_19055.

## Modules complete in this genome
  Valine/isoleucine biosynthesis, pyruvate => valine / 2-oxobutanoate => isoleucine (M00019)
  Ornithine biosynthesis, glutamate => ornithine (M00028)
  Citrate cycle, first carbon oxidation, oxaloacetate => 2-oxoglutarate (M00010)
  Citrate cycle, second carbon oxidation, 2-oxoglutarate => oxaloacetate (M00011)
  Leucine biosynthesis, 2-oxoisovalerate => 2-oxoisocaproate (M00432)
  Pyruvate oxidation, pyruvate => acetyl-CoA (M00307)
